Vitamin B6 metabolism in an organism or community that the file does not name
Subsystem of PSTv6 (gregmedlock/psy_recon), a genome-scale metabolic model of an organism or community that the file does not name. It holds 3 reactions and 3 genes.

1. Erythronate 4-phosphate (4per) dehydrogenase, EC 1.1.1.290
   4-Phosphoerythronate + NAD <-> NADH + H+ + 2-Oxo-3-hydroxy-4-phosphobutanoate  (cytosol)
   Genes: PSPTO_2019

2. pyridoxal oxidase, EC 1.2.3.1, 1.2.3.8
   Pyridoxal + 2 H2O + 0.5 O2 + NH3 -> PM + 2 H2O2  (cytosol)
   Genes: PSPTO_4116

3. pyridoxal kinase (Pyridoxal), EC 2.7.1.35
   ATP + Pyridoxal <-> ADP + Pyridoxal phosphate  (cytosol)
   Genes: PSPTO_5521